Nucleotide metabolism - Lactococcus petauri
KEGG pathway lpet01232
Organism: Lactococcus petauri (Prokaryotes > Bacteria > Bacilli > Lactococcus)
The steps and any description are KEGG's general ones. This genome's genes are matched to them by orthology.
Only part of this genome's gene assignments is listed here.
Class: Pathway map

[Deoxyribonucleotide biosynthesis, ADP/GDP/CDP/UDP => dATP/dGTP/dCTP/dUTP (module M00053, complete in this genome)]
(1) ADP => dADP. dADP + Thioredoxin disulfide + H2O <=> Thioredoxin + ADP (R02017, EC 1.17.4.1). Catalysed by ribonucleoside-diphosphate reductase alpha chain: nrdE2 (lgb_00666); ribonucleoside-diphosphate reductase beta chain: nrdF2 (lgb_00665).
(2) dADP <=> dATP. ATP + dADP <=> ADP + dATP (R01137, EC 2.7.4.6). Catalysed by nucleoside-diphosphate kinase: ndk (lgb_00985).
(3) New starting compound: GDP => dGDP. dGDP + Thioredoxin disulfide + H2O <=> GDP + Thioredoxin (R02019, EC 1.17.4.1). Catalysed by ribonucleoside-diphosphate reductase alpha chain: nrdE2; ribonucleoside-diphosphate reductase beta chain: nrdF2.
(4) dGDP <=> dGTP. ATP + dGDP <=> ADP + dGTP (R01857, EC 2.7.4.6). Catalysed by nucleoside-diphosphate kinase: ndk.
(5) New starting compound: CDP => dCDP. dCDP + Thioredoxin disulfide + H2O <=> Thioredoxin + CDP (R02024, EC 1.17.4.1). Catalysed by ribonucleoside-diphosphate reductase alpha chain: nrdE2; ribonucleoside-diphosphate reductase beta chain: nrdF2.
(6) dCDP <=> dCTP. ATP + dCDP <=> ADP + dCTP (R02326, EC 2.7.4.6). Catalysed by nucleoside-diphosphate kinase: ndk.
(7) New starting compound: UDP <=> dUDP. dUDP + Thioredoxin disulfide + H2O <=> Thioredoxin + UDP (R02018, EC 1.17.4.1). Catalysed by ribonucleoside-diphosphate reductase alpha chain: nrdE2; ribonucleoside-diphosphate reductase beta chain: nrdF2.
(8) dUDP <=> dUTP. ATP + dUDP <=> ADP + dUTP (R02331, EC 2.7.4.6). Catalysed by nucleoside-diphosphate kinase: ndk.

[Pyrimidine deoxyribonucleotide biosynthesis, UDP => dTTP (module M00938, complete in this genome)]
(1) UDP <=> dUDP. Reaction R02018 (nrdE2, nrdF2), as in step 7 of module M00053.
(2) dUDP <=> dUTP. Reaction R02331 (ndk), as in step 8 of module M00053.
(3) dUTP => dUMP. dUTP + H2O <=> dUMP + Diphosphate (R02100, EC 3.6.1.23). Catalysed by dUTP diphosphatase: dut (lgb_00098).
(4) dUMP => dTMP. dUMP + 5,10-Methylenetetrahydrofolate <=> Dihydrofolate + dTMP (R02101, EC 2.1.1.45). Catalysed by thymidylate synthase: thyA (lgb_01221).
(5) dTMP => dTDP. ATP + dTMP <=> ADP + dTDP (R02094, EC 2.7.4.9). Catalysed by dTMP kinase: tmk (lgb_00278).
(6) dTDP <=> dTTP. ATP + dTDP <=> ADP + dTTP (R02093, EC 2.7.4.6). Catalysed by nucleoside-diphosphate kinase: ndk.

[Guanine ribonucleotide biosynthesis, IMP => GDP,GTP (module M00050, complete in this genome)]
(1) IMP => Xanthosine 5'-phosphate. IMP + NAD+ + H2O <=> Xanthosine 5'-phosphate + NADH + H+ (R01130, EC 1.1.1.205). Catalysed by IMP dehydrogenase: guaB (lgb_00141).
(2) Xanthosine 5'-phosphate => GMP. ATP + Xanthosine 5'-phosphate + Ammonia <=> AMP + Diphosphate + GMP (R01230, EC 6.3.5.2). Catalysed by GMP synthase (glutamine-hydrolysing): guaA (lgb_01197). Alternatively: ATP + Xanthosine 5'-phosphate + L-Glutamine + H2O <=> AMP + Diphosphate + GMP + L-Glutamate (R01231, EC 6.3.5.2). Catalysed by GMP synthase (glutamine-hydrolysing): guaA.
(3) GMP <=> GDP. ATP + GMP <=> ADP + GDP (R00332, EC 2.7.4.8). Catalysed by guanylate kinase: gmk (lgb_01708).
(4) GDP <=> GTP. ATP + GDP <=> ADP + GTP (R00330, EC 2.7.4.6). Catalysed by nucleoside-diphosphate kinase: ndk.

[Pyrimidine ribonucleotide biosynthesis, UMP => UDP/UTP,CDP/CTP (module M00052, complete in this genome)]
(1) UMP <=> UDP. ATP + UMP <=> ADP + UDP (R00158, EC 2.7.4.22). Catalysed by uridylate kinase: pyrH (lgb_01792).
(2) UDP <=> UTP. ATP + UDP <=> ADP + UTP (R00156, EC 2.7.4.6). Catalysed by nucleoside-diphosphate kinase: ndk.
(3) UTP => CTP. ATP + UTP + Ammonia <=> ADP + Orthophosphate + CTP (R00571, EC 6.3.4.2). Catalysed by CTP synthase: pyrG (lgb_00325). Alternatively: ATP + UTP + L-Glutamine + H2O <=> ADP + Orthophosphate + CTP + L-Glutamate (R00573, EC 6.3.4.2). Catalysed by CTP synthase: pyrG.
(4) CTP <=> CDP. ATP + CDP <=> ADP + CTP (R00570, EC 2.7.4.6). Catalysed by nucleoside-diphosphate kinase: ndk.

[Adenine ribonucleotide biosynthesis, IMP => ADP,ATP (module M00049, complete in this genome)]
(1) IMP => N6-(1,2-Dicarboxyethyl)-AMP. GTP + IMP + L-Aspartate <=> GDP + Orthophosphate + N6-(1,2-Dicarboxyethyl)-AMP (R01135, EC 6.3.4.4). Catalysed by adenylosuccinate synthase: purA (lgb_01745).
(2) N6-(1,2-Dicarboxyethyl)-AMP => AMP. N6-(1,2-Dicarboxyethyl)-AMP <=> Fumarate + AMP (R01083, EC 4.3.2.2). Catalysed by adenylosuccinate lyase: purB (lgb_00557).
(3) AMP <=> ADP. ATP + AMP <=> 2 ADP (R00127, EC 2.7.4.3). Catalysed by adenylate kinase: adk (lgb_00184).
(4) ADP <=> ATP. ATP + NDP <=> ADP + Nucleoside triphosphate (R00331, EC 2.7.4.6). Catalysed by nucleoside-diphosphate kinase: ndk.

[Further reactions]
Adenosine => Inosine. Adenosine + H2O <=> Inosine + Ammonia (R01560, EC 3.5.4.4). Catalysed by adenosine deaminase: add (lgb_01833).
Inosine <=> Hypoxanthine. Inosine + Orthophosphate <=> Hypoxanthine + alpha-D-Ribose 1-phosphate (R01863, EC 2.4.2.1). Catalysed by purine-nucleoside phosphorylase: punA (lgb_00764); purine-nucleoside phosphorylase: deoD (lgb_00765).
Guanosine <=> Guanine. Guanosine + Orthophosphate <=> Guanine + alpha-D-Ribose 1-phosphate (R02147, EC 2.4.2.1). Catalysed by purine-nucleoside phosphorylase: punA; purine-nucleoside phosphorylase: deoD.
Adenine <=> AMP. AMP + Diphosphate <=> Adenine + 5-Phospho-alpha-D-ribose 1-diphosphate (R00190, EC 2.4.2.7). Catalysed by adenine phosphoribosyltransferase: apt (lgb_00355).
Hypoxanthine => IMP. IMP + Diphosphate <=> Hypoxanthine + 5-Phospho-alpha-D-ribose 1-diphosphate (R01132, EC 2.4.2.8). Catalysed by hypoxanthine phosphoribosyltransferase: hpt (lgb_00015).
GMP => IMP. IMP + Ammonia + NADP+ <=> GMP + NADPH + H+ (R01134, EC 1.7.1.7). Catalysed by GMP reductase: guaC (lgb_00944).
Deoxyguanosine <=> Guanine. Deoxyguanosine + Orthophosphate <=> Guanine + 2-Deoxy-D-ribose 1-phosphate (R01969, EC 2.4.2.1). Catalysed by purine-nucleoside phosphorylase: punA; purine-nucleoside phosphorylase: deoD.
Guanine => GMP. GMP + Diphosphate <=> Guanine + 5-Phospho-alpha-D-ribose 1-diphosphate (R01229, EC 2.4.2.22, 2.4.2.8). Catalysed by hypoxanthine phosphoribosyltransferase: hpt; xanthine phosphoribosyltransferase: xpt (lgb_01132).
dGMP <=> dGDP. ATP + dGMP <=> ADP + dGDP (R02090, EC 2.7.4.8). Catalysed by guanylate kinase: gmk.
Uracil => UMP. UMP + Diphosphate <=> Uracil + 5-Phospho-alpha-D-ribose 1-diphosphate (R00966, EC 2.4.2.9). Catalysed by uracil phosphoribosyltransferase: upp (lgb_01729); pyrimidine operon attenuation protein / uracil phosphoribosyltransferase: pyrR (lgb_01282).
Uridine => UMP. ATP + Uridine <=> ADP + UMP (R00964, EC 2.7.1.48). Catalysed by uridine kinase: udk (lgb_01328).
Uridine => UMP. GTP + Uridine <=> GDP + UMP (R00968, EC 2.7.1.48). Catalysed by uridine kinase: udk.
Uridine <=> Uracil. Uridine + Orthophosphate <=> Uracil + alpha-D-Ribose 1-phosphate (R01876, EC 2.4.2.2). Catalysed by pyrimidine-nucleoside phosphorylase: pdp (lgb_01194).
Cytidine => CMP. ATP + Cytidine <=> ADP + CMP (R00513, EC 2.7.1.48). Catalysed by uridine kinase: udk.
CMP <=> CDP. ATP + CMP <=> ADP + CDP (R00512, EC 2.7.4.25). Catalysed by CMP/dCMP kinase: cmk (lgb_00497).
Cytidine => CMP. GTP + Cytidine <=> GDP + CMP (R00517, EC 2.7.1.48). Catalysed by uridine kinase: udk.
Cytidine => Uridine. Cytidine + H2O <=> Uridine + Ammonia (R01878, EC 3.5.4.5). Catalysed by cytidine deaminase: cdd (lgb_01191).
Cytidine <=> Cytosine. Cytidine + Orthophosphate <=> Cytosine + alpha-D-Ribose 1-phosphate (R02296, EC 2.4.2.2). Catalysed by pyrimidine-nucleoside phosphorylase: pdp.
dCMP => dUMP. dCMP + H2O <=> dUMP + Ammonia (R01663, EC 3.5.4.12). Catalysed by dCMP deaminase: lgb_00940.
dUMP => dUDP. ATP + dUMP <=> ADP + dUDP (R02098, EC 2.7.4.9). Catalysed by dTMP kinase: tmk.
Deoxyuridine => dUMP. ATP + Deoxyuridine <=> ADP + dUMP (R02099, EC 2.7.1.21). Catalysed by thymidine kinase: tdk (lgb_01539).
dCMP <=> dCDP. ATP + dCMP <=> ADP + dCDP (R01665, EC 2.7.4.25). Catalysed by CMP/dCMP kinase: cmk.
Deoxycytidine => Deoxyuridine. Deoxycytidine + H2O <=> Deoxyuridine + Ammonia (R02485, EC 3.5.4.5). Catalysed by cytidine deaminase: cdd.
Thymidine => dTMP. ATP + Thymidine <=> ADP + dTMP (R01567, EC 2.7.1.21). Catalysed by thymidine kinase: tdk.
Thymidine <=> Thymine. Thymidine + Orthophosphate <=> Thymine + 2-Deoxy-D-ribose 1-phosphate (R01570, EC 2.4.2.2). Catalysed by pyrimidine-nucleoside phosphorylase: pdp.
Adenosine <=> Adenine. Adenosine + Orthophosphate <=> Adenine + alpha-D-Ribose 1-phosphate (R01561, EC 2.4.2.1). Catalysed by purine-nucleoside phosphorylase: punA; purine-nucleoside phosphorylase: deoD.
Xanthine => Xanthosine 5'-phosphate. Xanthosine 5'-phosphate + Diphosphate <=> Xanthine + 5-Phospho-alpha-D-ribose 1-diphosphate (R02142, EC 2.4.2.22, 2.4.2.8). Catalysed by hypoxanthine phosphoribosyltransferase: hpt; xanthine phosphoribosyltransferase: xpt.
Xanthosine <=> Xanthine. Xanthosine + Orthophosphate <=> Xanthine + alpha-D-Ribose 1-phosphate (R02297, EC 2.4.2.1). Catalysed by purine-nucleoside phosphorylase: punA; purine-nucleoside phosphorylase: deoD.
ATP => dATP. ATP + Formate <=> dATP + CO2 + H2O (R11634, EC 1.1.98.6). Catalysed by ribonucleoside-triphosphate reductase (formate): nrdD (lgb_01854).
GTP => dGTP. GTP + Formate <=> dGTP + CO2 + H2O (R11633, EC 1.1.98.6). Catalysed by ribonucleoside-triphosphate reductase (formate): nrdD.
UTP => dUTP. UTP + Formate <=> dUTP + CO2 + H2O (R11635, EC 1.1.98.6). Catalysed by ribonucleoside-triphosphate reductase (formate): nrdD.
CTP => dCTP. CTP + Formate <=> dCTP + CO2 + H2O (R11636, EC 1.1.98.6). Catalysed by ribonucleoside-triphosphate reductase (formate): nrdD.
dIDP <=> dITP. ATP + dIDP <=> ADP + dITP (R03530, EC 2.7.4.6). Catalysed by nucleoside-diphosphate kinase: ndk.
Deoxyinosine <=> Hypoxanthine. Deoxyinosine + Orthophosphate <=> Hypoxanthine + 2-Deoxy-D-ribose 1-phosphate (R02748, EC 2.4.2.1). Catalysed by purine-nucleoside phosphorylase: punA; purine-nucleoside phosphorylase: deoD.
IDP <=> ITP. ATP + IDP <=> ADP + ITP (R00722, EC 2.7.4.6). Catalysed by nucleoside-diphosphate kinase: ndk.
dAMP <=> dADP. ATP + dAMP <=> ADP + dADP (R01547, EC 2.7.4.3). Catalysed by adenylate kinase: adk.
Deoxyadenosine => Deoxyinosine. Deoxyadenosine + H2O <=> Deoxyinosine + Ammonia (R02556, EC 3.5.4.4). Catalysed by adenosine deaminase: add.
Deoxyadenosine <=> Adenine. Deoxyadenosine + Orthophosphate <=> Adenine + 2-Deoxy-D-ribose 1-phosphate (R02557, EC 2.4.2.1). Catalysed by purine-nucleoside phosphorylase: punA; purine-nucleoside phosphorylase: deoD.

[Modules complete in this genome]
Adenine ribonucleotide biosynthesis, IMP => ADP,ATP (M00049)
Guanine ribonucleotide biosynthesis, IMP => GDP,GTP (M00050)
Pyrimidine ribonucleotide biosynthesis, UMP => UDP/UTP,CDP/CTP (M00052)
Deoxyribonucleotide biosynthesis, ADP/GDP/CDP/UDP => dATP/dGTP/dCTP/dUTP (M00053)
Pyrimidine deoxyribonucleotide biosynthesis, UDP => dTTP (M00938)
